myb71 (jotech/gapseq): L-histidine degradation I
Organism: an organism or community that the file does not name
3 reactions and 4 genes.

1. L-histidine ammonia-lyase (urocanate-forming) (rxn00867_c0), EC 4.3.1.3
   L-Histidine => NH3 + Urocanate  (cytosol)
   Genes: MYb71_1_1970 or MYb71_1_1971
   KEGG R01168; MetaNetX MNXR100639

2. 4,5-Dihydro-4-oxo-5-imidazolepropanoate hydro-lyase (rxn02085_c0), EC 4.2.1.49
   H2O + Urocanate => H+ + 4-Imidazolone-5-propanoate  (cytosol)
   Genes: MYb71_1_1973 or MYb71_3_231
   KEGG R02914; MetaNetX MNXR105150

3. 4-imidazolone-5-propanoate amidohydrolase (rxn01642_c0), EC 3.5.2.7
   H2O + H+ + 4-Imidazolone-5-propanoate => N-Formimino-L-glutamate  (cytosol)
   Genes: MYb71_1_1970
   KEGG R02288; MetaNetX MNXR100896